AGORA2 Acinetobacter baumannii AB 2008 15 34 7: genome-scale metabolic model of Acinetobacter baumannii AB 2008 15 34 7 (version 2.01)
AGORA2 reconstructs the metabolism of human-associated microbes: drafts from KBase/ModelSEED refined with the DEMETER pipeline (Heinken et al. 2023, PMID 36658342).

The model has 1572 reactions, 1370 metabolites and 809 genes. Metabolites by compartment: cytosol 1082, extracellular space 144, periplasm 144.

Subsystems (reactions, genes):
- Transport, periplasmatic: 308, 0
- Glycerophospholipid metabolism: 182, 24
- Exchange/demand reaction: 159, 106
- Fatty acid synthesis: 131, 27
- Nucleotide interconversion: 56, 32
- Cell wall biosynthesis: 44, 20
- Valine, leucine, and isoleucine metabolism: 36, 46
- Lipopolysaccharide biosynthesis: 30, 11
- Arginine and proline metabolism: 27, 32
- Glycolysis/gluconeogenesis: 25, 37
- Folate metabolism: 24, 21
- Methionine and cysteine metabolism: 22, 25
- Glycine, serine, alanine, and threonine metabolism: 22, 27
- Ubiquinone and other terpenoid-quinone biosynthesis: 20, 8
- Citric acid cycle: 19, 22
- NAD metabolism: 19, 19
- Reactions with no subsystem: 19, 7
- Pyruvate metabolism: 18, 28
- Peptide metabolism: 18, 6
- Phenylalanine metabolism: 18, 25
- Histidine metabolism: 17, 23
- Pentose phosphate pathway: 16, 14
- Biotin metabolism: 15, 7
- Terpenoid backbone biosynthesis: 14, 8
- Glyoxylate and dicarboxylate metabolism: 14, 18
- Purine catabolism: 13, 13
- Vitamin B12 metabolism: 13, 8
- Thiamine metabolism: 13, 14
- Vitamin B2 metabolism: 13, 12
- Butanoate metabolism: 12, 24
- Purine synthesis: 12, 11
- Benzoate degradation: 11, 18
- Tryptophan metabolism: 11, 21
- CoA synthesis: 11, 8
- Lysine metabolism: 10, 16
- Vitamin B6 metabolism: 10, 9
- Glutamate metabolism: 10, 13
- Alanine and aspartate metabolism: 10, 18
- Tyrosine metabolism: 9, 14
- Aminosugar metabolism: 9, 12
- Pyrimidine synthesis: 9, 17
- Heme synthesis: 9, 8
- Propanoate metabolism: 8, 10
- Fatty acid oxidation: 8, 11
- Sulfur metabolism: 8, 12
- Pyrimidine catabolism: 8, 5
- Glutathione metabolism: 7, 11
- Urea cycle: 7, 8
- Drug metabolism: 6, 2
- Beta-alanine metabolism: 5, 10
- Unassigned: 5, 4
- Pentose and glucuronate interconversions: 4, 6
- Naphthalene degradation: 4, 2
- Others: 4, 8
- Tetrahydrobiopterin metabolism: 3, 3
- Cholesterol metabolism: 3, 2
- Fructose and mannose metabolism: 3, 4
- Nucleotide salvage pathway: 3, 2
- Inositol phosphate metabolism: 3, 1
- Nitrogen metabolism: 3, 2
- ROS detoxification: 3, 10
- Polycyclic aromatic hydrocarbon degradation: 2, 1
- Nucleotide sugar metabolism: 2, 0
- Galactose metabolism: 2, 4
- tRNA Charging: 2, 2
- Starch and sucrose metabolism: 2, 2
- Carbon fixation pathways in prokaryotes: 1, 6
- Aminobenzoate degradation: 1, 1
- Phosphonate and phosphinate metabolism: 1, 1
- Ascorbate and aldarate metabolism: 1, 1
- Miscellaneous: 1, 2
- Biosynthesis of siderophore group nonribosomal peptides: 1, 1
- Transport, extracellular: 1, 1
- Aminophosphonate metabolism: 1, 1
- Oxidative phosphorylation: 1, 1